Taurine and hypotaurine metabolism in Bifidobacterium adolescentis (metagenomic species pangenome msp_0263)
Subsystem of Gut microbiome atlas model msp_0263, a genome-scale metabolic model of Bifidobacterium adolescentis (metagenomic species pangenome msp_0263). It holds 7 reactions.
The model file names no subsystems; reactions are grouped by the subsystem or pathway that their identifiers have in BiGG, VMH, KEGG or MetaCyc, so a group may be only a fragment of its pathway.

1. Acetyl-CoA:orthophosphate acetyltransferase, EC 2.3.1.8
   Phosphate + Acetyl-CoA + H+ <-> CoA + Acetylphosphate  (cytosol)

2. ATP:acetate phosphotransferase, EC 2.7.2.1, 2.7.2.15
   ADP + Acetylphosphate -> ATP + Acetate + H+  (cytosol)

3. rxn01758
   H2O + NAD + 3-Sulfinoalanine -> NADH + H+ + L-Cysteate  (cytosol)

4. 3-Sulfoalanine carboxy-lyase, EC 4.1.1.15, 4.1.1.29
   H+ + L-Cysteate -> CO2 + Taurine  (cytosol)

5. Taurine:2-oxoglutarate aminotransferase, EC 2.6.1.55
   2-Oxoglutarate + Taurine <-> L-Glutamate + Sulfoacetaldehyde  (cytosol)

6. acetyl-phosphate:sulfite S-acetyltransferase (acyl-phosphate, EC 2.3.3.15
   Phosphate + H+ + Sulfoacetaldehyde -> Sulfite + Acetylphosphate  (cytosol)

7. 3-Sulfino-L-alanine carboxy-lyase, EC 4.1.1.15, 4.1.1.29
   H+ + 3-Sulfinoalanine -> CO2 + Hypotaurine  (cytosol)